S40_minglc_871_04-11-2021 (andreas-wagner-uzh/community-assembly-2022), a genome-scale metabolic model of an organism or community that the file does not name: subsystems with one or two reactions
The model file names no subsystems; reactions are grouped by the subsystem or pathway that their identifiers have in BiGG, VMH, KEGG or MetaCyc, so a group may be only a fragment of its pathway.

rosmarinic acid biosynthesis I
- NADP + (R)-3-(4-Hydroxyphenyl)lactate <-> NADPH + H+ + p-hydroxyphenylpyruvate in the cytosol. (R)-3-(4-hydroxyphenyl)lactate:NADP+ 2-oxidoreductase, no gene assigned.
- NAD + (R)-3-(4-Hydroxyphenyl)lactate <-> NADH + H+ + p-hydroxyphenylpyruvate in the cytosol. (R)-3-(4-hydroxyphenyl)lactate:NAD+ 2-oxidoreductase, no gene assigned.

L-methionine degradation II
- L-Methionine <-> MTTL + 2-Aminobut-2-enoate in the cytosol. L-methionine methanethiol-lyase, no gene assigned.

tetrahydropteridine recycling
- NAD + thptdn <-> NADH + H+ + dhptdn in the cytosol. 5,6,7,8-tetrahydropteridine:NADH+ oxidoreductase, no gene assigned.

beta-Alanine metabolism
- H2O + O2 + 1,3-Propanediamine -> NH3 + H2O2 + 3-Aminopropanal in the cytosol. 1,3-Diaminopropane:oxygen oxidoreductase (deaminating), no gene assigned.
- NADP + CoA + 3-Oxopropanoate -> NADPH + CO2 + Acetyl-CoA + H+ in the cytosol. 3-Oxopropanoate:NADP+ oxidoreductase (decarboxylating,, no gene assigned.

Vitamin B6 metabolism
- Pyruvate + pydam <-> L-Alanine + pydx in the cytosol. Pyridoxamine:pyruvate aminotransferase, no gene assigned.
- 2-Amino-3-oxo-4-phosphonooxybutyrate -> CO2 + 3-Amino-2-oxopropyl phosphate in the cytosol. rxn05116, no gene assigned.

Naphthalene degradation
- NADH + O2 + H+ + SALC -> H2O + NAD + Gentisate in the cytosol. rxn07523, no gene assigned.
- NADPH + O2 + H+ + SALC -> H2O + NADP + Gentisate in the cytosol. rxn07524, no gene assigned.

Chlorocyclohexane and chlorobenzene degradation
- H2O + NAD + 4-Hydroxymuconic semialdehyde -> NADH + H+ + Maleylacetate in the cytosol. 4-Hydroxymuconic-semialdehyde:NAD+ oxidoreductase, no gene assigned.
- 3-Chloro-cis,cis-muconate -> 2-Chloro-5-oxo-2,5-dihydrofuran-2-acetate in the cytosol. 2-Chloro-2,5-dihydro-5-oxofuran-2-acetate lyase (decyclizing), no gene assigned.

Glutathione metabolism
- 2 GSH + H+ + tsul <-> Sulfite + gthox + H2S in the cytosol. Thiosulfate:thiol sulfurtransferase, no gene assigned.

Chloroalkane and chloroalkene degradation
- NAD + CoA + Ethylene oxide -> NADH + Acetyl-CoA + H+ in the cytosol. rxn03653, no gene assigned.
- H2O + NAD + Formaldehyde -> NADH + for + H+ in the cytosol. Formaldehyde:NAD+ oxidoreductase, no gene assigned.

Dioxin degradation
- NADH + O2 + H+ + SALC -> H2O + NAD + CO2 + Catechol in the cytosol. salicylate,NADH:oxygen oxidoreductase (1-hydroxylating,, no gene assigned.

Spodoptera littoralis pheromone biosynthesis
- NADH + O2 + H+ + tdcoa <-> 2 H2O + NAD + (11E)-Tetradecenoyl-CoA in the cytosol. n-tetradecanoyl-CoA, NADPH2:O2 oxidoreductase [11-(E) desaturating], no gene assigned.
- NADH + O2 + H+ + tdcoa <-> 2 H2O + NAD + (11Z)-Tetradecenoyl-CoA in the cytosol. n-tetradecanoyl-CoA, NADH:O2 oxidoreductase [11-(Z) desaturating], no gene assigned.

Caprolactam degradation
- NADH + H+ + Cyclohexan-1,2-dione -> NAD + 2-Hydroxycyclohexan-1-one in the cytosol. trans-Cyclohexane-1,2-diol:NAD+ 1-oxidoreductase, no gene assigned.

Fatty Acid Degradation
- 3hbcoa <-> (R)-3-Hydroxybutanoyl-CoA in the cytosol. (S)-3-Hydroxybutanoyl-CoA 3-epimerase, no gene assigned.
- H2O + NAD + Hexadecanal <-> NADH + H+ + hdca in the cytosol. Palmitaldehyde:NAD+ oxidoreductase, no gene assigned.

D-Alanine metabolism
- 2-Oxoglutarate + D-Alanine <-> Pyruvate + glu-D in the cytosol. D-Alanine:2-oxoglutarate aminotransferase, no gene assigned.

phytyl diphosphate biosynthesis
- NADPH + H+ + Dihydrogeranylgeranyl diphosphate <-> NADP + Tetrahydrogeranylgeranyl diphosphate in the cytosol. tetrahydrogeranylgeranyl-diphosphate:NADP+ oxidoreductase, no gene assigned.
- NADPH + H+ + Tetrahydrogeranylgeranyl diphosphate <-> NADP + Phytyl diphosphate in the cytosol. phytyl-diphosphate:NADP+ oxidoreductase, no gene assigned.

Ubiquinone and other terpenoid-quinone biosynthesis
- H2O + 4-Hydroxybenzoyl-CoA -> CoA + 4hbz in the cytosol. 4-Hydroxybenzoyl-CoA hydrolase, no gene assigned.
- sbzcoa <-> H2O + 14dhncoa in the cytosol. rxn05024, no gene assigned.

Carotenoid biosynthesis
- L-Ascorbate + Violaxanthin -> H2O + Dehydroascorbate + Antheraxanthin in the cytosol. violaxanthin:ascorbate oxidoreductase, no gene assigned.
- NADH + O2 + H+ + Zeaxanthin -> H2O + NAD + Antheraxanthin in the cytosol. zeaxanthin,NADH:oxygen oxidoreductase, no gene assigned.

L-lysine degradation IX
- Pyruvate + L-Lysine <-> L-Alanine + Allysine in the cytosol. L-Lysine:pyruvate aminotransferase, no gene assigned.

Cyanoamino acid metabolism
- NH3 + H+ + HCN + 4-Oxobutanoate <-> H2O + 4-Amino-4-cyanobutanoic acid in the cytosol. rxn01206, no gene assigned.

alliin metabolism
- H2O + Dehydroalanine <-> NH3 + Pyruvate in the cytosol. 2-Aminoacrylate aminohydrolase, no gene assigned.

Streptomycin biosynthesis
- dtdpglu -> H2O + dTDP-4-oxo-6-deoxy-D-glucose in the cytosol. dTDPglucose 4,6-hydro-lyase, no gene assigned.

Arachidonic acid metabolism
- O2 + Arachidonate -> 5(S)-HPETE in the cytosol. Arachidonate:oxygen 5-oxidoreductase, no gene assigned.

acetyl-CoA biosynthesis II (NADP-dependent pyruvate dehydrogenase)
- NADP + CoA + Pyruvate <-> NADPH + CO2 + Acetyl-CoA + H+ in the cytosol. pyruvate:NADP+ 2-oxidoreductase (CoA-acetylating), no gene assigned.

D-Glutamine and D-glutamate metabolism
- H2O + D-Glutamine -> NH3 + glu-D in the cytosol. D-Glutamine amidohydrolase, no gene assigned.

superpathway of hexitol degradation (bacteria)
- NAD + mnl1p <-> NADH + H+ + 6-O-phosphonato-beta-D-fructofuranose in the cytosol. D-Mannitol-1-phosphate:NAD+ 5-oxidoreductase, no gene assigned.

propene degradation
- NADH + O2 + H+ + Propene <-> H2O + NAD + (R)-1,2-Epoxypropane in the cytosol. alkene,NADH:oxygen oxidoreductase, no gene assigned.
- 2-(R)-Hydroxypropyl-CoM <-> CoM + (R)-1,2-Epoxypropane in the cytosol. (R)-2-hydroxypropyl-CoM:2-mercaptoethanesulfonate lyase, no gene assigned.

Styrene degradation
- H2O + Benzyl cyanide -> 2-Phenylacetamide in the cytosol. 2-phenylacetamide hydro-lyase (nitrile-forming), no gene assigned.

Biosynthesis of unsaturated fatty acids
- 3hodcoa -> H2O + od2coa in the cytosol. enoyl-coa hydratase (c18:0), no gene assigned.
- NADPH + H+ + od2coa -> NADP + stcoa in the cytosol. rxn07575, no gene assigned.

adenosylcobalamin biosynthesis II (aerobic)
- S-Adenosyl-L-methionine + UroporphyrinogenIII <-> S-Adenosyl-homocysteine + Precorrin 1 in the cytosol. S-adenosyl-L-methionine:uroporphyrinogen-III C-methyltransferase, no gene assigned.
- S-Adenosyl-L-methionine + Precorrin 1 <-> S-Adenosyl-homocysteine + dscl in the cytosol. S-adenosyl-L-methionine:precorrin-1 C-methyltransferase, no gene assigned.

manganese oxidation I
- H2O2 + 2 H+ -> 2 H2O in the cytosol. Mn(II):hydrogen-peroxide oxidoreductase, no gene assigned.

Isoflavonoid biosynthesis
- NADPH + O2 + H+ + Liquiritigenin -> H2O + NADP + 2,7,4'-Trihydroxyisoflavanone in the cytosol. liquiritigenin,NADPH:oxygen oxidoreductase (isoflavanone-forming), no gene assigned.

Citrate cycle (TCA cycle)
- NAD + icit <-> NADH + CO2 + 2-Oxoglutarate + H+ in the cytosol. Isocitrate:NAD+ oxidoreductase (decarboxylating), no gene assigned.
- Oxalosuccinate <-> CO2 + 2-Oxoglutarate in the cytosol. Oxalosuccinate:NADP+ oxidoreductase (decarboxylating), no gene assigned.

Terpenoid backbone biosynthesis
- NADPH + H+ + h2mb4p -> H2O + NADP + ipdp in the cytosol. isopentenyl-diphosphate:NAD(P)+ oxidoreductase, no gene assigned.
- NADPH + H+ + h2mb4p -> H2O + NADP + dmpp in the cytosol. dimethyallyl diphosphate:NADP+ oxidoreductase, no gene assigned.

arachidonate metabolites biosynthesis
- NAD + (5Z)-(15S)-11alpha-Hydroxy-9,15-dioxoprostanoate <-> NADH + H+ + (5Z,13E)-11alpha-Hydroxy-9,15-dioxoprost-13-enoate in the cytosol. (5Z)-(15S)-11alpha-hydroxy-9,15-dioxoprostanoate:NAD+, no gene assigned.

4-hydroxyphenylacetate degradation
- 5-Carboxy-2-oxohept-3-enedioate <-> CO2 + 2-Oxohept-3-enedioate in the cytosol. 5-Oxopent-3-ene-1,2,5-tricarboxylate carboxy-lyase, no gene assigned.

1,2-propanediol biosynthesis from lactate (engineered)
- NADPH + H+ + Lactaldehyde -> NADP + 1,2-Propanediol in the cytosol. Propane-1,2-diol:NAD+ 1-oxidoreductase, no gene assigned.

Nitrogen metabolism
- H+ + hco3 + cynt <-> CO2 + cbm in the cytosol. Cyanate C-N-lyase, no gene assigned.

Selenocompound metabolism
- H2O + Selenocystathionine -> NH3 + Pyruvate + Selenohomocysteine in the cytosol. Selenocystathionine L-homocysteine-lyase (deaminating), no gene assigned.

Carbon fixation pathways in prokaryotes
- NADP + Propionyl-CoA <-> NADPH + H+ + Acrylyl-CoA in the cytosol. rxn00668, no gene assigned.
- NAD + Succinate <-> NADH + H+ + fum in the cytosol. succinate:NAD+ oxidoreductase, no gene assigned.

Taurine and hypotaurine metabolism
- Phosphate + Sulfoacetaldehyde -> Sulfite + actp in the cytosol. acetyl-phosphate:sulfite S-acetyltransferase (acyl-phosphate, no gene assigned.
- H2O + NAD + Hypotaurine -> NADH + H+ + taur in the cytosol. hypotaurine:NAD+ oxidoreductase, no gene assigned.

Galactose metabolism
- D-Tagatose 1,6-biphosphate <-> Glycerone-phosphate + Glyceraldehyde3-phosphate in the cytosol. D-Tagatose 1,6-bisphosphate triosephosphate lyase, no gene assigned.

Pentose phosphate pathway
- Glyceraldehyde3-phosphate + s7p <-> D-fructose-6-phosphate + D-Erythrose4-phosphate in the cytosol. Sedoheptulose-7-phosphate:D-glyceraldehyde-3-phosphate, no gene assigned.
- H2O + Gluconolactone -> glcn in the cytosol. D-Glucono-1,5-lactone lactonohydrolase, no gene assigned.

Glycerolipid metabolism
- H2O + NAD + glyald <-> NADH + H+ + glyc-R in the cytosol. D-Glyceraldehyde:NAD+ oxidoreductase, no gene assigned.

superpathway of purines degradation in plants
- H2O + gsn <-> NH3 + xtsn in the cytosol. Guanosine aminohydrolase, no gene assigned.

Inositol phosphate metabolism
- H2O + DKDI -> 5-Deoxy glucuronic acid in the cytosol. rxn12147, no gene assigned.

Carbon fixation in photosynthetic organisms
- H2O + s17bp -> Phosphate + s7p in the cytosol. Sedoheptulose 1,7-bisphosphate 1-phosphohydrolase, no gene assigned.
- D-fructose-6-phosphate + Glyceraldehyde3-phosphate -> D-Xylulose5-phosphate + D-Erythrose4-phosphate in the cytosol. D-Fructose 6-phosphate:D-glyceraldehyde-3-phosphate glycolaldehyde, no gene assigned.

bile acid biosynthesis, neutral pathway
- H2O + NAD + 3alpha,7alpha,12alpha-Trihydroxy-5beta-cholestan-26-al <-> NADH + H+ + 3alpha,7alpha,12alpha-Trihydroxy-5beta-cholestanate in the cytosol. 3alpha,7alpha,12alpha-Trihydroxy-5beta-cholestan-26-al:NAD+, no gene assigned.

formaldehyde oxidation II (glutathione-dependent)
- NADP + hmgth <-> NADPH + H+ + Sfglutth in the cytosol. S-(hydroxymethyl)glutathione:NADP+ oxidoreductase, no gene assigned.

S-methyl-5-thio-alpha-D-ribose 1-phosphate degradation II
- MTTL + O-Acetyl-L-homoserine <-> Acetate + L-Methionine in the cytosol. O-Acetyl-L-homoserine acetate-lyase (adding methanethiol), no gene assigned.

L-leucine degradation III
- NAD + Isoamyl alcohol <-> NADH + H+ + 3-Methylbutanal in the cytosol. 3-Methylbutanol:NAD(P) oxidoreductase, no gene assigned.

superpathway of pentose and pentitol degradation
- D-Arabinonate <-> H2O + 2-Dehydro-3-deoxy-L-pentonate in the cytosol. D-Arabinonate hydro-lyase, no gene assigned.

beta-alanine biosynthesis II
- ATP + CoA + ppa <-> PPi + AMP + Propionyl-CoA in the cytosol. Propanoate:CoA ligase (AMP-forming), no gene assigned.

ketogluconate metabolism
- NADP + 2dhguln <-> NADPH + H+ + 25dkglcn in the cytosol. 2-dehydro-D-gluconate:NADP+ 2-oxidoreductase, no gene assigned.

Riboflavin metabolism
- 3 H2O + GTP -> PPi + for + 25drapp in the cytosol. GTP 7,8-8,9-dihydrolase (pyrophosphate-forming), no gene assigned.
- H2O + 25drapp -> NH3 + 5apru in the cytosol. 2,5-Diamino-6-hydroxy-4-(5-phosphoribosylamino)-pyrimidine, no gene assigned.

DDT degradation
- H2O + DDOH <-> 4 H+ + DDA in the cytosol. rxn03565, no gene assigned.

L-proline biosynthesis II (from arginine)
- H2O + citr-L <-> CO2 + NH3 + Ornithine in the cytosol. L-Citrulline N5-carbamoyldihydrolase, no gene assigned.

D-sorbitol biosynthesis I
- NADP + sbt6p <-> NADPH + H+ + D-glucose-6-phosphate in the cytosol. D-Sorbitol 6-phosphate:NADP+ 1-oxidoreductase, no gene assigned.

Retinol metabolism
- NAD + Retinol <-> NADH + H+ + Retinal in the cytosol. Retinol:NAD+ oxidoreductase, no gene assigned.

Atrazine degradation
- 2 H2O + Cyanuric acid -> H2CO3 + Biuret in the cytosol. Cyanuric acid amidohydrolase, no gene assigned.